Pathway: Vancomycin resistance - Sulfitobacter sp. JL08
KEGG pathway suli01502
Organism: Sulfitobacter sp. JL08 (Prokaryotes > Bacteria > Alphaproteobacteria > Sulfitobacter)
The steps and any description are KEGG's general ones. This genome's genes are matched to them by orthology.
Class: Human Diseases > Drug resistance: antimicrobial

## Genes
- C1J05_13635: D-alanine--D-alanine ligase [K01921; EC 6.3.2.4]
- alr (C1J05_13075): alanine racemase [K01775; EC 5.1.1.1]
- C1J05_13695: UDP-N-acetylmuramoyl-tripeptide--D-alanyl-D-alanine ligase [K01929; EC 6.3.2.10]
- C1J05_13690: phospho-N-acetylmuramoyl-pentapeptide-transferase [K01000; EC 2.7.8.13]
- murG (C1J05_13670): undecaprenyldiphospho-muramoylpentapeptide beta-N-acetylglucosaminyltransferase [K02563; EC 2.4.1.227]
